Organism: Escherichia coli O111:H- str. 11128
Category: Metabolite Pathway / Metabolic
Propagated by homology from SMP0002113

## Summary
The degradation of D-serine begins with the transport of D-serine into the cytosol through a cycA. Once in the cytosol D-serine reacts with ammonia-lyase resulting in the release of a hydrogen ion, water and a 2-aminoprop-2-enoate. This compound in turn reacts spontaneously to produces 2-iminipropanoate. This compound in turn reacts with water and hydrogen ion spontaneously resulting in the release of ammonium and apyruvate.

## References
PMID 8385012, PMID 9278503, PMID 16738553, PMID 11206551, PMID 11258796

Pathway: D-Serine Degradation (SMP0353162, PW358956)